Cardiolipin Biosynthesis CL(12:0/15:1(9Z)/16:1(9Z)/25:0) (PW007100)

Organism: Saccharomyces cerevisiae S288C
Source: YMDB

Reactions of these enzymes among the pathway's metabolites
1. PA(12:0/15:1(9Z)) + Hydrogen Ion + Cytidine triphosphate => Pyrophosphate + CDP-DG(12:0/15:1(9Z)); enzyme: Phosphatidate cytidylyltransferase (CDS1), Phosphatidate cytidylyltransferase, mitochondrial (TAM41)
2. CDP-DG(12:0/15:1(9Z)) + Glycerol 3-phosphate => PGP(16:0/16:0) + Hydrogen Ion + Cytidine monophosphate; enzyme: CDP-diacylglycerol--glycerol-3-phosphate 3-phosphatidyltransferase (PGS1)
3. PGP(16:0/16:0) + water => phosphate + PG(16:0/16:0); enzyme: Phosphatidylglycerophosphatase GEP4, mitochondrial (GEP4)
4. PG(16:0/16:0) + CDP-DG(16:1(9Z)/25:0) => Cytidine monophosphate + Hydrogen Ion + CL(12:0/15:1(9Z)/16:1(9Z)/25:0); enzyme: Cardiolipin synthase (CRD1)
5. CL(12:0/15:1(9Z)/16:1(9Z)/25:0) => 1-MLCL(0:0/12:0/15:1(9Z)/16:1(9Z)); enzyme: Cld1p (N1P9W4)
6. 2-MLCL(12:0/15:1(9Z)/16:1(9Z)/0:0) => CL(12:0/15:1(9Z)/16:1(9Z)/25:0); enzyme: Taz1p (N1NWI7)

Proteins
Probable 1-acyl-sn-glycerol-3-phosphate acyltransferase (SLC1, YDL052C, P33333); Glycerol-3-phosphate O-acyltransferase 1 (GPT1, YBL011W, P32784); Glycerol-3-phosphate O-acyltransferase 2 (GPT2, YKR067W, P36148); Lysophospholipid acyltransferase (ALE1, YOR175C, Q08548); CDP-diacylglycerol--glycerol-3-phosphate 3-phosphatidyltransferase (PGS1, YCL004W, P25578); Phosphatidate cytidylyltransferase (CDS1, YBR029C, P38221); Cardiolipin synthase (CRD1, YDL142C, Q07560); Lipase 5 (TGL5, YOR081C, Q12043); Lipase 4 (TGL4, YKR089C, P36165); Phosphatidylglycerophosphatase GEP4, mitochondrial (GEP4, YHR100C, P38812); Taz1p (N1NWI7); Cld1p (N1P9W4); Mitochondrial distribution and morphology protein 35 (MDM35, YKL053C-A, O60200); Mitochondrial distribution and morphology protein 10 (MDM10, YAL010C, P18409); Maintenance of mitochondrial morphology protein 1 (MMM1, YLL006W, P41800); Mitochondrial distribution and morphology protein 34 (MDM34, YGL219C, P53083); Phosphatidate cytidylyltransferase, mitochondrial (TAM41, YGR046W, P53230); Protein UPS1, mitochondrial (UPS1, YLR193C, Q05776); Lysophosphatidic acid:oleoyl-CoA acyltransferase 1 (LOA1, YPR139C, Q06508); Mitochondrial distribution and morphology protein 12 (MDM12, YOL009C, Q92328)

Metabolites
Coenzyme A; Glycerol 3-phosphate; Pyrophosphate; LPA(16:0/0:0); Cytidine triphosphate; Palmityl-CoA; Dihydroxyacetone phosphate; Cytidine monophosphate; NADPH; NADP; hexadec-2-enoyl-CoA; palmitoyl-CoA; hydron; water; phosphate; PA(16:0/16:1(9Z)); CL(12:0/15:1(9Z)/16:1(9Z)/25:0); 1-MLCL(0:0/12:0/15:1(9Z)/16:1(9Z)); 2-MLCL(12:0/15:1(9Z)/16:1(9Z)/0:0); CDP-DG(12:0/15:1(9Z)); CDP-DG(16:1(9Z)/25:0); PA(12:0/15:1(9Z)); PGP(16:0/16:0); PG(16:0/16:0); Glycerone phosphate